One subsystem of Nostoc-punctiforme (paromita98/RECONSTRUCTION-OF-GENOME-SCALE-METABOLIC-MODEL), a genome-scale metabolic model of Nostoc punctiforme: 3 reactions.

1. Chloroacetic acid halidohydrolase, EC 3.8.1.3
   H2O + Chloroacetic acid <-> H+ + Glycolate + Cl-  (cytosol)

2. rxn02050, EC 3.8.1.3
   H+ + Glycolate + F- <-> H2O + HFA  (cytosol)

3. Haloacetate halidohydrolase, EC 3.8.1.3
   H2O + Haloacetate <-> H+ + Glycolate + Halide  (cytosol)

Subsystem: butachlor degradation